One subsystem of ST32123_grampos_2022gapclosed (jeremymchacon/comets_protocols), a genome-scale metabolic model of an organism or community that the file does not name: 4 reactions and 6 genes.
The model file names no subsystems; reactions are grouped by the subsystem or pathway that their identifiers have in BiGG, VMH, KEGG or MetaCyc, so a group may be only a fragment of its pathway.

- ATP + CoA + Hexadecanoate (n-C16:0) -> AMP + Palmitoyl-CoA (n-C16:0CoA) + Diphosphate in the cytosol. Fatty acid  CoA ligase  hexadecanoate (EC 6.2.1.3), encoded by G_ST2782289032 or ST2782289522 or ST2782290518 or ST2782290540 or ST2782293181.
- ATP + CoA + Hexadecenoate (n-C16:1) -> AMP + Hexadecenoyl-CoA (n-C16:1CoA) + Diphosphate in the cytosol. Fatty acid  CoA ligase  hexadecenoate, encoded by G_ST2782290540 or ST2782293181.
- ATP + CoA + Octadecanoate (n-C18:0) -> AMP + Diphosphate + Stearoyl-CoA (n-C18:0CoA) in the cytosol. Fatty acid  CoA ligase  octadecanoate (EC 6.2.1.3), encoded by ST2782290518.
- ATP + CoA + Octadecenoate (n-C18:1) -> AMP + Octadecenoyl-CoA (n-C18:1CoA) + Diphosphate in the cytosol. Fatty acid  CoA ligase  octadecenoate, encoded by G_ST2782290540 or ST2782293181.

Subsystem: Fatty acid activation